Exchange and demand reactions in Bacillus subtilis subsp. subtilis str. 168
Subsystem of vh2_transposed_filled_constrained (YahyaFarooqi/AntiGEM), a genome-scale metabolic model of Bacillus subtilis subsp. subtilis str. 168. It holds 16 reactions.

Boundary reactions, extracellular space, leaves the system: Acetate; Glycolate.

Boundary reactions, extracellular space, both ways: Iron (Fe3+); D-Glucose; L-Glutamate; Calcium; Citrate; Sulfate; CO2; L-Tryptophan; H2O; Potassium; Magnesium; Ammonium; Phosphate.

Boundary reactions, extracellular space, enters the system: O2.